Lysine biosynthesis in Streptomyces lydicus
Subsystem of KBase model GCF_001729485.1, a genome-scale metabolic model of Streptomyces lydicus. It holds 8 reactions and 7 genes.
The model file names no subsystems; reactions are grouped by the subsystem or pathway that their identifiers have in BiGG, VMH, KEGG or MetaCyc, so a group may be only a fragment of its pathway.

1. rxn03012, EC 3.5.99.-
   L-2-Amino-6-oxopimelate → H2O + H+ + tetrahydrodipicolinate  (cytosol)

2. Succinyl-CoA:2,3,4,5-tetrahydropyridine-2,6-dicarboxylate N-succinyltransferase, EC 2.3.1.117
   CoA + N-Succinyl-L-2-amino-6-oxopimelate → H2O + Succinyl-CoA + tetrahydrodipicolinate  (cytosol)
   Genes: SL103_RS09685

3. N-Succinyl-LL-2,6-diaminoheptanedioate amidohydrolase, EC 3.5.1.18
   H2O + N-Succinyl-L-2,6-diaminopimelate ⇌ Succinate + LL-2,6-Diaminopimelate  (cytosol)
   Genes: SL103_RS30145

4. LL-2,6-Diaminoheptanedioate 2-epimerase, EC 5.1.1.7
   LL-2,6-Diaminopimelate ⇌ meso-2,6-Diaminopimelate  (cytosol)
   Genes: SL103_RS27170

5. meso-2,6-diaminoheptanedioate carboxy-lyase (L-lysine-forming), EC 4.1.1.20
   H+ + meso-2,6-Diaminopimelate → CO2 + L-Lysine  (cytosol)
   Genes: SL103_RS29165 and SL103_RS14650 and SL103_RS35210 and SL103_RS00755

6. UDP-N-acetylmuramoyl-L-alanyl-D-glutamate:(L)-meso-2,6-diaminoheptanedioate gamma-ligase (ADP-forming), EC 6.3.2.13
   ATP + meso-2,6-Diaminopimelate + UDP-N-acetylmuramoyl-L-alanyl-D-glutamate → ADP + Phosphate + H+ + UDP-N-acetylmuramoyl-L-alanyl-D-gamma-glutamyl-meso-2-6-diaminopimelate  (cytosol)

7. UDP-N-acetylmuramoyl-L-alanyl-D-glutamyl-meso-2,6-diaminoheptanedioate:D-alanyl-D-alanine ligase(ADP-forming), EC 6.3.2.10, 6.3.2.15
   ATP + Ala-Ala + UDP-N-acetylmuramoyl-L-alanyl-D-gamma-glutamyl-meso-2-6-diaminopimelate → ADP + Phosphate + H+ + UDP-N-acetylmuramoyl-L-alanyl-D-glutamyl-6-carboxy-L-lysyl-D-alanyl- D-alanine  (cytosol)

8. 2,3,4,5-Tetrahydrodipicolinate:NADP+ oxidoreductase, EC 1.3.1.26
   NADPH + H+ + Dihydrodipicolinate → NADP + tetrahydrodipicolinate  (cytosol)